Zymomonas_mobilis_subsp__mobilis_ATCC_10988_SEED_model (Waschina/gapseqEval): Pyruvate metabolism
Organism: Zymomonas mobilis
3 reactions.
The model file names no subsystems; reactions are grouped by the subsystem or pathway that their identifiers have in BiGG, VMH, KEGG or MetaCyc, so a group may be only a fragment of its pathway.

reaction | equation | compartment | EC | gene rule | PMID
diphosphate oxaloacetate carboxy lyase transphosphorylatingphosphoenolpyruvate forming | PPi + Oxaloacetate -> Phosphoenolpyruvate + CO2 + Phosphate | cytosol_0 | 4.1.1.38 | unknown gene | -
ATP pyruvate phosphate phosphotransferase | 2 H+ + AMP + PPi + Phosphoenolpyruvate -> ATP + Phosphate + Pyruvate | cytosol_0 | 2.7.9.1 | unknown gene | -
diphosphate acetate phosphotransferase | Acetate + PPi -> Phosphate + Acetylphosphate | cytosol_0 | 2.7.2.12 | unknown gene | -